One subsystem of A3R06 (sirno/niche_expansion_data), a genome-scale metabolic model of an organism or community that the file does not name: 14 reactions and 15 genes.
The model file names no subsystems; reactions are grouped by the subsystem or pathway that their identifiers have in BiGG, VMH, KEGG or MetaCyc, so a group may be only a fragment of its pathway.

reaction | equation | compartment | EC | gene rule | PMID
Oxoglutarate dehydrogenase (dihydrolipoamide S-succinyltransferase) | Coenzyme A + S Succinyldihydrolipoamide => Succinyl-CoA + Dihydrolipoamide | cytosol | 2.3.1.61 | SEED_fig_6666666_289160_peg_776 | -
Succinyl-CoA synthetase (ADP-forming) | ATP + Coenzyme A + Succinate <=> ADP + Phosphate + Succinyl-CoA | cytosol | 6.2.1.5 | SEED_fig_6666666_289160_peg_779 or SEED_fig_6666666_289160_peg_781 or (SEED_fig_6666666_289160_peg_779 and SEED_fig_6666666_289160_peg_781) | -
Fumarate reductase | Fumarate + Menaquinol 8 => Menaquinone 8 + Succinate | cytosol | - | SEED_fig_6666666_289160_peg_1206 | -
Fumarate reductase | 2-Demethylmenaquinol 8 + Fumarate => 2-Demethylmenaquinone 8 + Succinate | cytosol | 1.3.99.1 | SEED_fig_6666666_289160_peg_1206 | -
Fumarase | Fumarate + H2O <=> L-Malate | cytosol | 4.2.1.2 | SEED_fig_6666666_289160_peg_1526 | -
Malate dehydrogenase | L-Malate + Nicotinamide adenine dinucleotide <=> H+ + Nicotinamide adenine dinucleotide - reduced + Oxaloacetate | cytosol | 1.1.1.37 | SEED_fig_6666666_289160_peg_783 | -
Citrate synthase | Acetyl-CoA + H2O + Oxaloacetate => Citrate + Coenzyme A + H+ | cytosol | 2.3.3.3 | SEED_fig_6666666_289160_peg_1840 or SEED_fig_6666666_289160_peg_3859 | -
Aconitase | Citrate <=> Isocitrate | cytosol | 4.2.1.3 | SEED_fig_6666666_289160_peg_1952 or SEED_fig_6666666_289160_peg_1973 | -
Aconitase (half-reaction B, Isocitrate hydro-lyase) | Cis-Aconitate + H2O <=> Isocitrate | cytosol | 4.2.1.3 | SEED_fig_6666666_289160_peg_1952 or SEED_fig_6666666_289160_peg_1973 | -
Isocitrate dehydrogenase (NADP) | Isocitrate + Nicotinamide adenine dinucleotide phosphate <=> 2-Oxoglutarate + CO2 + Nicotinamide adenine dinucleotide phosphate - reduced | cytosol | 1.1.1.42 | SEED_fig_6666666_289160_peg_2743 | -
2-Oxogluterate dehydrogenase | 2-Oxoglutarate + Coenzyme A + Nicotinamide adenine dinucleotide => CO2 + Nicotinamide adenine dinucleotide - reduced + Succinyl-CoA | cytosol | 2.3.1.61 | SEED_fig_6666666_289160_peg_776 or (SEED_fig_6666666_289160_peg_776 and SEED_fig_6666666_289160_peg_777) | -
Aconitase (half-reaction A, Citrate hydro-lyase) | Citrate <=> Cis-Aconitate + H2O | cytosol | 4.2.1.3 | SEED_fig_6666666_289160_peg_1952 or SEED_fig_6666666_289160_peg_1973 | -
Citrate lyase | Citrate => Acetate + Oxaloacetate | cytosol | 4.1.3.6 | SEED_fig_6666666_289160_peg_2347 or SEED_fig_6666666_289160_peg_786 | -
Succinate dehydrogenase | Flavin adenine dinucleotide reduced + Fumarate => Flavin adenine dinucleotide oxidized + Succinate | cytosol | 1.3.5.1 | SEED_fig_6666666_289160_peg_1206 or SEED_fig_6666666_289160_peg_791 | -

Subsystem: Citric Acid Cycle